Fischerella-sp-NIES-3754 (paromita98/RECONSTRUCTION-OF-GENOME-SCALE-METABOLIC-MODEL): 1,5-anhydrofructose degradation
Organism: an organism or community that the file does not name
4 reactions and 1 gene.

reaction | equation | compartment | EC | gene rule | PMID
rxn00558_c0: D-glucose-6-phosphate aldose-ketose-isomerase | D-glucose-6-phosphate ⇌ D-fructose-6-phosphate | cytosol | 5.3.1.9 | NZ_AP017305_1_88318_89850 | -
rxn02380_c0: beta-D-Glucose 6-phosphate ketol-isomerase | beta-D-Glucose 6-phosphate ⇌ D-fructose-6-phosphate | cytosol | 5.3.1.9 | NZ_AP017305_1_88318_89850 | -
rxn01977_c0: alpha-D-Glucose 6-phosphate ketol-isomerase | D-glucose-6-phosphate ⇌ beta-D-Glucose 6-phosphate | cytosol | 5.3.1.9 | NZ_AP017305_1_88318_89850 | -
rxn15364_c0: alpha-D-Glucose 6-phosphate ketol-isomerase | 6-O-phosphonato-alpha-D-glucopyranose ⇌ 6-O-phosphonato-beta-D-fructofuranose | cytosol | 5.3.1.9 | NZ_AP017305_1_88318_89850 | -